Folate biosynthesis in Solitalea canadensis (strain ATCC 29591 / DSM 3403 / NBRC 15130 / NCIMB 12057 / USAM 9D)
Subsystem of Path2Models BMID000000142222, a genome-scale metabolic model of Solitalea canadensis (strain ATCC 29591 / DSM 3403 / NBRC 15130 / NCIMB 12057 / USAM 9D). It holds 23 reactions and 14 genes.
The model assigns no subsystems; reactions are grouped by the KEGG pathway of their KEGG reaction, so a group may be only a fragment of its pathway. Arrows are two-way because the pipeline did not curate directions.

1. dihydrofolate:NAD+ oxidoreductase (MNXR14999_i), EC 1.5.1.3
   H(+) + NADH(2-) + folate <-> dihydrofolate(2-) + NAD(+)  (intracellular)
   Genes: Solca_2293
   KEGG R02235

2. 5,6,7,8-tetrahydrofolate:NAD+ oxidoreductase (MNXR14705_i), EC 1.5.1.3
   H(+) + NADH(2-) + dihydrofolate(2-) <-> (6S)-5,6,7,8-tetrahydrofolate + NAD(+)  (intracellular)
   Genes: Solca_2293
   KEGG R00936

3. 5,6,7,8-tetrahydrofolate:NAD+ oxidoreductase (MNXR14706_i), EC 1.5.1.3
   2 H(+) + 2 NADH(2-) + folate <-> (6S)-5,6,7,8-tetrahydrofolate + 2 NAD(+)  (intracellular)
   Genes: Solca_2293
   KEGG R00937

4. 5,6,7,8-tetrahydrofolate:NADP+ oxidoreductase (MNXR1561_i), EC 1.5.1.3
   H(+) + dihydrofolate(2-) + NADPH <-> NADP(+) + (6S)-5,6,7,8-tetrahydrofolate  (intracellular)
   Genes: Solca_2293
   KEGG R00939

5. dihydrofolate:NADP+ oxidoreductase (MNXR2269_i), EC 1.5.1.3
   H(+) + NADPH + folate <-> dihydrofolate(2-) + NADP(+)  (intracellular)
   Genes: Solca_2293
   KEGG R02236

6. 7,8-dihydropteroate:L-glutamate ligase (ADP-forming) (MNXR32670_i), EC 6.3.2.12, 6.3.2.17
   H(+) + dihydrofolate(2-) + ADP + phosphate <-> ATP + L-glutamate + 7,8-dihydropteroate  (intracellular)
   Genes: Solca_0669
   KEGG R02237

7. 2-amino-4-hydroxy-6-hydroxymethyl-7,8-dihydropteridine-diphosphate:4-aminobenzoate 2-amino-4-hydroxydihydropteridine-6-methenyltransferase (MNXR55231_i), EC 2.5.1.15
   2-Amino-4-hydroxy-6-hydroxymethyl-7,8-dihydropteridine diphosphate + 4-aminobenzoate <-> diphosphate(3-) + 7,8-dihydropteroate  (intracellular)
   Genes: Solca_4429
   KEGG R03067

8. 2-amino-4-hydroxy-6-hydroxymethyl-7,8-dihydropteridine:4-aminobenzoate 2-amino-4-hydroxydihydropteridine-6-methenyltransferase (MNXR1587_i), EC 2.5.1.15
   H2O + 7,8-dihydropteroate <-> 4-aminobenzoate + 2-amino-6-(hydroxymethyl)-7,8-dihydropteridin-4-ol  (intracellular)
   Genes: Solca_4429
   KEGG R03066

9. ATP:2-amino-4-hydroxy-6-hydroxymethyl-7,8-dihydropteridine 6'-pyrophosphotransferase (MNXR55638_i), EC 2.7.6.3
   H(+) + 2-Amino-4-hydroxy-6-hydroxymethyl-7,8-dihydropteridine diphosphate + AMP <-> ATP + 2-amino-6-(hydroxymethyl)-7,8-dihydropteridin-4-ol  (intracellular)
   Genes: Solca_2261
   KEGG R03503

10. 2-amino-4-hydroxy-6-(D-erythro-1,2,3-trihydroxypropyl)-7,8-dihydropteridine glycolaldehyde-lyase (MNXR1567_i), EC 4.1.2.25
   7,8-dihydroneopterin <-> glycolaldehyde + 2-amino-6-(hydroxymethyl)-7,8-dihydropteridin-4-ol  (intracellular)
   Genes: Solca_1751
   KEGG R03504

11. GTP 8,9-lyase (cyclic pyranopterin monophosphate-forming) (MNXR61132_i), EC 4.1.99.18
   H2O + GTP <-> diphosphate(3-) + cyclic pyranopterin monophosphate hydrate  (intracellular)
   Genes: Solca_1984 or Solca_2006
   KEGG R09394

12. R09395 (MNXR61133_i)
   cyclic pyranopterin monophosphate hydrate + 2 a sulfur acceptor <-> Molybdopterin  (intracellular)
   Genes: Solca_1994 or Solca_1995
   KEGG R09395

13. chorismate:L-glutamine aminotransferase (MNXR30623_i), EC 2.6.1.85
   chorismate(2-) + L-glutamine zwitterion <-> 4-amino-4-deoxychorismate(1-) + L-glutamate  (intracellular)
   Genes: Solca_2451
   KEGG R01716

14. Tetrahydrofolyl-[Glu](n):L-glutamate gamma-ligase (ADP-forming) (MNXR36005_i), EC 6.3.2.17
   Tetrahydrofolyl-[Glu](n) + ATP + L-glutamate <-> Tetrahydrofolyl-[Glu](n) + ADP + phosphate  (intracellular)
   Genes: Solca_0669
   KEGG R04241

15. Tetrahydrofolate:L-glutamate gamma-ligase (ADP-forming) (MNXR55940_i), EC 6.3.2.17
   ATP + (6S)-5,6,7,8-tetrahydrofolate + L-glutamate <-> a tetrahydrofolate-glutamate + ADP + phosphate  (intracellular)
   Genes: Solca_0669
   KEGG R00942

16. 5,6,7,8-tetrahydrofolate:NADP+ oxidoreductase (MNXR14707_i), EC 1.5.1.3
   2 H(+) + 2 NADPH + folate <-> 2 NADP(+) + (6S)-5,6,7,8-tetrahydrofolate  (intracellular)
   Genes: Solca_2293
   KEGG R00940

17. GTP 8,9-hydrolase (MNXR59148_i), EC 3.5.4.16
   H(+) + H2O + GTP <-> Formamidopyrimidine nucleoside triphosphate  (intracellular)
   Genes: Solca_4284
   KEGG R00428

18. formamidopyrimidine nucleoside triphosphate amidohydrolase (MNXR59764_i), EC 3.5.4.16
   H2O + Formamidopyrimidine nucleoside triphosphate <-> 2 H(+) + formate + triaminopyrimidine triphosphate  (intracellular)
   Genes: Solca_4284
   KEGG R05046

19. 2,5-Diaminopyrimidine nucleoside triphosphate mutase (MNXR59765_i), EC 3.5.4.16
   H(+) + triaminopyrimidine triphosphate <-> 2,5-Diamino-6-(5'-triphosphoryl-3',4'-trihydroxy-2'-oxopentyl)- amino-4-oxopyrimidine  (intracellular)
   Genes: Solca_4284
   KEGG R05048

20. 2-Amino-4-hydroxy-6-(erythro-1,2,3-trihydroxypropyl) dihydropteridine triphosphate hydrolase (MNXR59688_i), EC 3.5.4.16
   H(+) + H2O + 7,8-dihydroneopterin 3'-triphosphate(4-) <-> 2,5-Diamino-6-(5'-triphosphoryl-3',4'-trihydroxy-2'-oxopentyl)- amino-4-oxopyrimidine  (intracellular)
   Genes: Solca_4284
   KEGG R04639

21. 2-Amino-4-hydroxy-6-(erythro-1,2,3-trihydroxypropyl) dihydropteridine triphosphate phosphohydrolase (alkaline optimum) (MNXR603_i), EC 3.1.3.1
   3 H2O + 7,8-dihydroneopterin 3'-triphosphate(4-) <-> 2 H(+) + 3 phosphate + 7,8-dihydroneopterin  (intracellular)
   Genes: Solca_2354
   KEGG R04620

22. 2-amino-4-hydroxy-6-(erythro-1,2,3-trihydroxypropyl) dihydropteridine triphosphate lyase (MNXR4511_i), EC 4.2.3.12
   H(+) + triphosphate(4-) + 6-pyruvoyl-5,6,7,8-tetrahydropterin <-> H(+) + 7,8-dihydroneopterin 3'-triphosphate(4-)  (intracellular)
   Genes: Solca_1428 or Solca_4285
   KEGG R04286

23. 7,8-dihydroneopterin 3'-triphosphate acetaldehyde-lyase (6-carboxy-5,6,7,8-tetrahydropterin and triphosphate-forming) (MNXR19140_i), EC 4.1.2.50
   H(+) + H2O + 7,8-dihydroneopterin 3'-triphosphate(4-) <-> 2 H(+) + 6-carboxy-5,6,7,8-tetrahydropterin + triphosphate(4-) + acetaldehyde  (intracellular)
   Genes: Solca_1428 or Solca_4285
   KEGG R09959

Genes: Solca_2293, Solca_2451, Solca_0669, Solca_4429, Solca_2261, Solca_1751, Solca_4284, Solca_2354, Solca_1428, Solca_4285, Solca_1984, Solca_2006, Solca_1994, Solca_1995